Model Exported from COBRA Toolbox (emilpaulitz/PCM): Cyanoamino acid metabolism
Organism: an organism or community that the file does not name
4 reactions.

1. L-asparagine amidohydrolase, EC 3.5.1.1, 3.5.1.38, 3.5.5.4
   H2O, water + L-Asparagine + 0.448082 prot_standard => Aspartate + Ammonia  (chloroplast)
   Rhea 21016, 21017; KEGG R00485; MetaNetX MNXR192440
   Note: Evidence and GPR from Uniprot or BRENDA

2. L-asparagine hydro-lyase (3-cyanoalanine-forming), EC 3.5.5.4, 4.2.1.65
   H2O, water + 3-Cyano-L-alanine + 0.448082 prot_standard => L-Asparagine  (chloroplast)
   Rhea 15385, 15386; KEGG R01267; MetaNetX MNXR106897
   Note: Evidence and GPR from Uniprot or BRENDA

3. L-cysteine hydrogen-sulfide-lyase (adding HCN), EC 4.4.1.9
   Cysteine + Hydrogen cyanide + 0.448082 prot_standard => H+, proton + 3-Cyano-L-alanine + Hydrosulfide  (chloroplast)
   Rhea 17821, 17822; KEGG R03524; MetaNetX MNXR147877
   Note: Evidence and GPR from Uniprot or BRENDA

4. L-cysteine hydrogen-sulfide-lyase (adding HCN) (reversible), EC 4.4.1.9
   H+, proton + 3-Cyano-L-alanine + Hydrosulfide + 0.448082 prot_standard => Cysteine + Hydrogen cyanide  (chloroplast)
   Rhea 17821, 17822; KEGG R03524; MetaNetX MNXR147877
   Note: Evidence and GPR from Uniprot or BRENDA